Sterol Biosynthesis in Saccharomyces cerevisiae S288C
Subsystem of Results_151006_Anaerobic_0.25_iMM904_NADcorrected_1127_FTHFLm_Rintala_Anaerobic_g_m_n_c (tlawrence3/Tasmanian-Devil), a genome-scale metabolic model of Saccharomyces cerevisiae S288C. It holds 4 reactions and 5 genes.
The model file names no subsystems; reactions are grouped by the subsystem or pathway that their identifiers have in BiGG, VMH, KEGG or MetaCyc, so a group may be only a fragment of its pathway.

1. Hydroxymethylglutaryl CoA reductase, EC 1.1.1.34
   Coenzyme_A + R Mevalonate <=> Hydroxymethylglutaryl_CoA  (cytosol)
   Genes: HMG2 or HMG1

2. Mevalonate kinase  ctp, EC 2.7.1.36
   R Mevalonate => R 5 Phosphomevalonate  (cytosol)
   Genes: ERG12

3. Phosphomevalonate kinase, EC 2.7.4.2
   R 5 Phosphomevalonate => R 5 Diphosphomevalonate  (cytosol)
   Genes: ERG8

4. Diphosphomevalonate decarboxylase, EC 4.1.1.33
   R 5 Diphosphomevalonate => CO2 + Isopentenyl_diphosphate  (cytosol)
   Genes: MVD1